MegaModel for ASV00099;seqs=297837;samples=574 from 1 members (ModelSEED/MicrobiomeNotebooks): Respiration
Organism: Dorea longicatena DSM 13814
3 reactions and 11 genes.
The model file names no subsystems; reactions are grouped by the subsystem or pathway that their identifiers have in BiGG, VMH, KEGG or MetaCyc, so a group may be only a fragment of its pathway.

1. ATP synthase (four protons for one ATP), EC 3.6.3.14
   ADP [cytosol] + 4 H+ [extracellular space] + phosphate [cytosol] -> ATP [cytosol] + H2O [cytosol] + 3 H+ [cytosol]
   Genes: 411462.6.peg.2310 and 411462.6.peg.2535 and 411462.6.peg.2536 and 411462.6.peg.2537 and 411462.6.peg.2538 and 411462.6.peg.2539 and 411462.6.peg.2540 and 411462.6.peg.2541 and 411462.6.peg.2542

2. Aerobic reductase, extracellular (Riboflavin)
   O2 + 2 Reduced riboflavin -> 2 Riboflavin + 2 H2O  (extracellular space)
   Genes: 411462.6.463_22.peg or 411462.6.464_21.peg

3. hydrogen:ferredoxin oxidoreductase, EC 1.12.7.2
   Reduced ferredoxin -> Oxidized ferredoxin + Hydrogen  (cytosol)